One subsystem of AGORA2 Clostridium botulinum NCTC 2916, a genome-scale metabolic model of Clostridium botulinum NCTC 2916, version 2.01: 201 reactions and 64 genes (part 2 of 2).

- Glycerol 3-phosphate + H+ + fa1coa,Iso-C14:0 CoA Isotetradecanoyl-CoA → 1-isotetradecanoyl-sn-glycerol 3-phosphate (12-methyl-tridecanoyl, iso-C14) + CoA in the cytosol. isotetradecanoyl-glycerol-3-phosphate O-acyltransferase (EC 2.3.1.15), encoded by unknown gene and CBN_RS15895. MetaNetX MNXR28664.
- 1-isotetradecanoyl-sn-glycerol 3-phosphate (12-methyl-tridecanoyl, iso-C14) + fa1coa,Iso-C14:0 CoA Isotetradecanoyl-CoA → CoA + H+ + 1,2-diisotetradecanoyl-sn-glycerol 3-phosphate (12-methyl-tridecanoyl, iso-C14) in the cytosol. isotetradecanoyl-1-acylglycerol-3-phosphate O-acyltransferase (EC 2.3.1.51), encoded by CBN_RS01840 or WP_003355972.1 or WP_003356911.1 or CBN_RS00750. MetaNetX MNXR28673.
- CTP + H+ + 1,2-diisotetradecanoyl-sn-glycerol 3-phosphate (12-methyl-tridecanoyl, iso-C14) → CDP-1,2-diisotetradecanoylglycerol (12-methyl-tridecanoyl, iso-C14) + Diphosphate in the cytosol. isotetradecanoyl-phosphatidate cytidylyltransferase (EC 2.7.7.41), encoded by WP_003384675.1 or CBN_RS16035. MetaNetX MNXR80503.
- CDP-1,2-diisotetradecanoylglycerol (12-methyl-tridecanoyl, iso-C14) + Glycerol 3-phosphate → CMP + H+ + Phosphatidylglycerophosphate (12-methyltridecanoyl, iso-C14) in the cytosol. isotetradecanoyl-CDPdiacylglycerolsn-glycerol-3-phosphate 3-phosphatidyltransferase (EC 2.7.8.5), encoded by CBN_RS05010 or CBN_RS16160 or WP_003362543.1. MetaNetX MNXR28718.
- H2O + Phosphatidylglycerophosphate (12-methyltridecanoyl, iso-C14) → Phosphatidylglycerol (12-methyltridecanoyl, iso-C14) + phosphate in the cytosol. isotetradecanoyl-Phosphatidylglycerophosphate phosphohydrolase (EC 3.1.3.27), encoded by CBN_RS01485. MetaNetX MNXR28724.
- CDP-1,2-diisotetradecanoylglycerol (12-methyl-tridecanoyl, iso-C14) + L-serine → CMP + H+ + Phosphatidylserine (12-methyl-tridecanoyl, iso-C14) in the cytosol. isotetradecanoyl-CDPdiacylglycerol-serine O-phosphatidyltransferase (EC 2.7.8.8), encoded by CBN_RS00700 or WP_003356316.1. MetaNetX MNXR28685.
- H+ + Phosphatidylserine (12-methyl-tridecanoyl, iso-C14) → CO2 + Phosphatidylethanolamine (12-methyl-tridecanoyl, iso-C14) in the cytosol. isotetradecanoyl-phosphatidylserine decarboxylase (EC 4.1.1.65), encoded by CBN_RS18400 or WP_003359504.1 or CBN_RS18370. MetaNetX MNXR28691.
- Glycerol 3-phosphate + H+ + fa3coa,Iso-C15:0 CoA Isopentadecanoyl-CoA → 1-isopentadecanoyl-sn-glycerol 3-phosphate (13-methyl-tetradecanoyl, iso-C15) + CoA in the cytosol. isopentadecanoyl-glycerol-3-phosphate O-acyltransferase (EC 2.3.1.15), encoded by CBN_RS15895 and unknown gene. MetaNetX MNXR28665.
- 1-isopentadecanoyl-sn-glycerol 3-phosphate (13-methyl-tetradecanoyl, iso-C15) + fa3coa,Iso-C15:0 CoA Isopentadecanoyl-CoA → CoA + H+ + 1,2-diisopentadecanoyl-sn-glycerol 3-phosphate (13-methyl-tetradecanoyl, iso-C15) in the cytosol. isopentadecanoyl-1-acylglycerol-3-phosphate O-acyltransferase (EC 2.3.1.51), encoded by CBN_RS00750 or CBN_RS01840 or WP_003355972.1 or WP_003356911.1. MetaNetX MNXR28674.
- CTP + H+ + 1,2-diisopentadecanoyl-sn-glycerol 3-phosphate (13-methyl-tetradecanoyl, iso-C15) → CDP-1,2-diisopentadecanoylglycerol (13-methyl-tetradecanoyl, iso-C15) + Diphosphate in the cytosol. isopentadecanoyl-phosphatidate cytidylyltransferase (EC 2.7.7.41), encoded by WP_003384675.1 or CBN_RS16035. MetaNetX MNXR80504.
- CDP-1,2-diisopentadecanoylglycerol (13-methyl-tetradecanoyl, iso-C15) + Glycerol 3-phosphate → CMP + H+ + Phosphatidylglycerophosphate (13-methyltetradecanoyl, iso-C15) in the cytosol. isopentadecanoyl-CDPdiacylglycerolsn-glycerol-3-phosphate 3-phosphatidyltransferase (EC 2.7.8.5), encoded by WP_003362543.1 or CBN_RS05010 or CBN_RS16160. MetaNetX MNXR28719.
- H2O + Phosphatidylglycerophosphate (13-methyltetradecanoyl, iso-C15) → Phosphatidylglycerol (13-methyltetradecanoyl, iso-C15) + phosphate in the cytosol. isopentadecanoyl-Phosphatidylglycerophosphate phosphohydrolase (EC 3.1.3.27), encoded by CBN_RS01485. MetaNetX MNXR28725.
- CDP-1,2-diisopentadecanoylglycerol (13-methyl-tetradecanoyl, iso-C15) + L-serine → CMP + H+ + Phosphatidylserine (13-methyl-tetradecanoyl, iso-C15) in the cytosol. isopentadecanoyl-CDPdiacylglycerol-serine O-phosphatidyltransferase (EC 2.7.8.8), encoded by CBN_RS00700 or WP_003356316.1. MetaNetX MNXR28686.
- H+ + Phosphatidylserine (13-methyl-tetradecanoyl, iso-C15) → CO2 + Phosphatidylethanolamine (13-methyl-tetradecanoyl, iso-C15) in the cytosol. isopentadecanoyl-phosphatidylserine decarboxylase (EC 4.1.1.65), encoded by CBN_RS18400 or CBN_RS18370 or WP_003359504.1. MetaNetX MNXR28692.
- Glycerol 3-phosphate + H+ + fa6coa,Iso-C16:0 CoA Isohexadecanoyl-CoA → 1-isohexadecanoyl-sn-glycerol 3-phosphate (14-methyl-pentadecanoyl, iso-C16) + CoA in the cytosol. isohexadecanoyl-glycerol-3-phosphate O-acyltransferase (EC 2.3.1.15), encoded by CBN_RS15895 and unknown gene. MetaNetX MNXR28667.
- 1-isohexadecanoyl-sn-glycerol 3-phosphate (14-methyl-pentadecanoyl, iso-C16) + fa6coa,Iso-C16:0 CoA Isohexadecanoyl-CoA → CoA + H+ + 1,2-diisohexadecanoyl-sn-glycerol 3-phosphate (14-methyl-pentadecanoyl, iso-C16) in the cytosol. isohexadecanoyl-1-acylglycerol-3-phosphate O-acyltransferase (EC 2.3.1.51), encoded by CBN_RS01840 or WP_003356911.1 or WP_003355972.1 or CBN_RS00750. MetaNetX MNXR28676.
- CTP + H+ + 1,2-diisohexadecanoyl-sn-glycerol 3-phosphate (14-methyl-pentadecanoyl, iso-C16) → CDP-1,2-diisohexadecanoylglycerol (14-methyl-pentadecanoyl, iso-C16) + Diphosphate in the cytosol. isohexadecanoyl-phosphatidate cytidylyltransferase (EC 2.7.7.41), encoded by WP_003384675.1 or CBN_RS16035. MetaNetX MNXR80506.
- CDP-1,2-diisohexadecanoylglycerol (14-methyl-pentadecanoyl, iso-C16) + Glycerol 3-phosphate → CMP + H+ + Phosphatidylglycerophosphate (14-methylpentadecanoyl, iso-C16) in the cytosol. isohexadecanoyl-CDPdiacylglycerolsn-glycerol-3-phosphate 3-phosphatidyltransferase (EC 2.7.8.5), encoded by WP_003362543.1 or CBN_RS16160 or CBN_RS05010. MetaNetX MNXR28721.
- H2O + Phosphatidylglycerophosphate (14-methylpentadecanoyl, iso-C16) → Phosphatidylglycerol (14-methylpentadecanoyl, iso-C16) + phosphate in the cytosol. isohexadecanoyl-Phosphatidylglycerophosphate phosphohydrolase (EC 3.1.3.27), encoded by CBN_RS01485. MetaNetX MNXR28727.
- CDP-1,2-diisohexadecanoylglycerol (14-methyl-pentadecanoyl, iso-C16) + L-serine → CMP + H+ + Phosphatidylserine (14-methyl-pentadecanoyl, iso-C16) in the cytosol. isohexadecanoyl-CDPdiacylglycerol-serine O-phosphatidyltransferase (EC 2.7.8.8), encoded by WP_003356316.1 or CBN_RS00700. MetaNetX MNXR28688.
- H+ + Phosphatidylserine (14-methyl-pentadecanoyl, iso-C16) → CO2 + Phosphatidylethanolamine (14-methyl-pentadecanoyl, iso-C16) in the cytosol. isohexadecanoyl-phosphatidylserine decarboxylase (EC 4.1.1.65), encoded by CBN_RS18370 or WP_003359504.1 or CBN_RS18400. MetaNetX MNXR28694.
- Glycerol 3-phosphate + fa11coa, Iso-C17:0 CoA Isoheptadecanoyl-CoA → 1-isoheptadecanoyl-sn-glycerol 3-phosphate (15-methyl-hexadecanoyl, iso-C17) + CoA in the cytosol. isoheptadecanoyl-glycerol-3-phosphate O-acyltransferase (EC 2.3.1.15), encoded by CBN_RS15895 and unknown gene. MetaNetX MNXR28662.
- 1-isoheptadecanoyl-sn-glycerol 3-phosphate (15-methyl-hexadecanoyl, iso-C17) + fa11coa, Iso-C17:0 CoA Isoheptadecanoyl-CoA → CoA + 1,2-diisoheptadecanoyl-sn-glycerol 3-phosphate (15-methyl-hexadecanoyl, iso-C17) in the cytosol. isoheptadecanoyl-1-acylglycerol-3-phosphate O-acyltransferase (EC 2.3.1.51), encoded by CBN_RS00750 or CBN_RS01840 or WP_003356911.1 or WP_003355972.1. MetaNetX MNXR28672.
- CTP + H+ + 1,2-diisoheptadecanoyl-sn-glycerol 3-phosphate (15-methyl-hexadecanoyl, iso-C17) → CDP-1,2-diisoheptadecanoylglycerol (15-methyl-hexadecanoyl, iso-C17) + Diphosphate in the cytosol. isoheptadecanoyl-phosphatidate cytidylyltransferase (EC 2.7.7.41), encoded by WP_003384675.1 or CBN_RS16035. MetaNetX MNXR80501.
- CDP-1,2-diisoheptadecanoylglycerol (15-methyl-hexadecanoyl, iso-C17) + Glycerol 3-phosphate → CMP + H+ + Phosphatidylglycerophosphate (15-methyl-hexadecanoyl, iso-C17) in the cytosol. isoheptadecanoyl-CDPdiacylglycerolsn-glycerol-3-phosphate 3-phosphatidyltransferase (EC 2.7.8.5), encoded by WP_003362543.1 or CBN_RS05010 or CBN_RS16160. MetaNetX MNXR28716.
- H2O + Phosphatidylglycerophosphate (15-methyl-hexadecanoyl, iso-C17) → Phosphatidylglycerol (15-methyl-hexadecanoyl, iso-C17) + phosphate in the cytosol. isoheptadecanoyl-Phosphatidylglycerophosphate phosphohydrolase (EC 3.1.3.27), encoded by CBN_RS01485. MetaNetX MNXR28722.
- CDP-1,2-diisoheptadecanoylglycerol (15-methyl-hexadecanoyl, iso-C17) + L-serine → CMP + H+ + Phosphatidylserine (15-methyl-hexadecanoyl, iso-C17) in the cytosol. isoheptadecanoyl-CDPdiacylglycerol-serine O-phosphatidyltransferase (EC 2.7.8.8), encoded by WP_003356316.1 or CBN_RS00700. MetaNetX MNXR28683.
- H+ + Phosphatidylserine (15-methyl-hexadecanoyl, iso-C17) → CO2 + Phosphatidylethanolamine (15-methyl-hexadecanoyl, iso-C17) in the cytosol. isoheptadecanoyl-phosphatidylserine decarboxylase (EC 4.1.1.65), encoded by CBN_RS18370 or WP_003359504.1 or CBN_RS18400. MetaNetX MNXR28689.
- CTP + Glycerol 3-phosphate + H+ → CDPglycerol + Diphosphate in the cytosol. glycerol-3-phosphate cytidylyltransferase (EC 2.7.7.39), no gene assigned. MetaNetX MNXR99874.
- Glycerol 3-phosphate + NADP+ → Dihydroxyacetone phosphate + H+ + NADPH in the cytosol. glycerol-3-phosphate dehydrogenase (NADP) (EC 1.1.1.94), encoded by CBN_RS15545 or CBN_RS15545. Rhea 11099; KEGG R00844; MetaNetX MNXR99877.
- Glycerol 3-phosphate + Ubiquinone-8 → Dihydroxyacetone phosphate + Ubiquinol-8 in the cytosol. glycerol-3-phosphate dehydrogenase (ubiquinone-8) (EC 1.1.99.5), encoded by CBN_RS18330 or CBN_RS05260 or CBN_RS12380 or WP_004440611.1. MetaNetX MNXR69074.
- FAD + Glycerol 3-phosphate → Dihydroxyacetone phosphate + FADH2 in the cytosol. glycerol 3 phosphate dehydrogenase FAD (EC 1.1.5.3), encoded by WP_004440611.1 or CBN_RS12380 or CBN_RS05260 or CBN_RS18330. MetaNetX MNXR82937.
- Glycerophosphodiester + H2O ⇌ Glycerol 3-phosphate + H+ + alcohol in the cytosol. Glycerophosphodiester glycerophosphohydrolase, encoded by WP_003357579.1.
- CDP-1,2-ditetradecanoylglycerol + L-serine → CMP + H+ + phosphatidylserine (ditetradecanoyl, n-C14:0) in the cytosol. Phosphatidylserine syntase (n-C14:0) (EC 2.7.8.8), encoded by WP_003356316.1 or CBN_RS00700. MetaNetX MNXR69813.
- H+ + phosphatidylserine (ditetradecanoyl, n-C14:0) → CO2 + phosphatidylethanolamine (ditetradecanoyl, n-C14:0) in the cytosol. Phosphatidylserine decarboxylase (n-C14:0) (EC 4.1.1.65), encoded by CBN_RS18370 or WP_003359504.1 or CBN_RS18400. MetaNetX MNXR69802.
- 1,2-Dianteisopentadecanoyl-sn-glycerol + UDPglucose ⇌ H+ + Monoglucosyl-1,2 dianteisopentadecanoylglycerol + UDP in the cytosol. anteisopentadecanoyl-UDP-glucosyltransferase (monoglucosyl), encoded by CBN_RS00320. MetaNetX MNXR80532.
- Monoglucosyl-1,2 dianteisopentadecanoylglycerol + UDPglucose ⇌ Diglucosyl-1,2 dianteisopentadecanoylglycerol + H+ + UDP in the cytosol. anteisopentadecanoyl-UDP-glucosyltransferase (diglucosyl), encoded by CBN_RS00320. MetaNetX MNXR80523.
- Acetyl-CoA + H2O + 2,3,4,5-Tetrahydrodipicolinate ⇌ N Acetyl L 2 amino 6 oxopimelate + CoA in the cytosol. apolipoprotein N acyl transferase (EC 2.3.1.-), encoded by CBN_RS08795 or WP_003357378.1. MetaNetX MNXR7835.
- choline phosphate(1-) + CTP + H+ → CDPcholine + Diphosphate in the cytosol. Choline Phosphate Cytididyltransferase (EC 2.7.7.15), encoded by WP_004440752.1. Rhea 19000; KEGG R01890; MetaNetX MNXR96686.
- 1-Alkenyl-2-acylglycerol + CDPcholine ⇌ Choline plasmalogen + CMP + H+ in the cytosol. CDPcholine:1-alkenyl-2-acylglycerol cholinephosphotransferase, encoded by WP_003355827.1.
- CTP + H+ + N-Trimethyl-2-aminoethylphosphonate → CMP-N-trimethyl-2-aminoethylphosphonate + Diphosphate in the cytosol. Choline-Phosphate Cytidylyltransferase (EC 2.7.7.15), encoded by WP_004440752.1.
- D-Galactosyldiacylglycerol + 2 H2O ⇌ Galactosylglycerol + 2 R total + 2 H+ in the cytosol. 1,2-Diacyl-3-beta-D-galactosyl-sn-glycerol acylhydrolase, encoded by CBN_RS04155 or CBN_RS11595.
- 1,2-Diacyl-sn-glycerol (didodecanoyl, n-C12:0) + ATP → ADP + H+ + 1,2-didodecanoyl-sn-glycerol 3-phosphate in the cytosol. diacylglycerol kinase (n-C12:0) (EC 2.7.1.107), encoded by CBN_RS09695 or WP_003358036.1. MetaNetX MNXR94179.
- 1,2-Diacyl-sn-glycerol (ditetradecanoyl, n-C14:0) + ATP → ADP + H+ + 1,2-ditetradecanoyl-sn-glycerol 3-phosphate in the cytosol. diacylglycerol kinase (n-C14:0) (EC 2.7.1.107), encoded by CBN_RS09695 or WP_003358036.1. MetaNetX MNXR94180.
- 1,2-Diacyl-sn-glycerol (ditetradec-7-enoyl, n-C14:1) + ATP → ADP + H+ + 1,2-ditetradec-7-enoyl-sn-glycerol 3-phosphate in the cytosol. diacylglycerol kinase (n-C14:1) (EC 2.7.1.107), encoded by CBN_RS09695 or WP_003358036.1. MetaNetX MNXR94181.
- 1,2-Diacyl-sn-glycerol (dihexadecanoyl, n-C16:0) + ATP → ADP + H+ + 1,2-dihexadecanoyl-sn-glycerol 3-phosphate in the cytosol. diacylglycerol kinase (n-C16:0) (EC 2.7.1.107), encoded by CBN_RS09695 or WP_003358036.1. MetaNetX MNXR82117.
- 1,2-Diacyl-sn-glycerol (dihexadec-9-enoyl, n-C16:1) + ATP → ADP + H+ + 1,2-dihexadec-9-enoyl-sn-glycerol 3-phosphate in the cytosol. diacylglycerol kinase (n-C16:1) (EC 2.7.1.107), encoded by CBN_RS09695 or WP_003358036.1. MetaNetX MNXR94182.
- 1,2-Diacyl-sn-glycerol (dioctadecanoyl, n-C18:0) + ATP → ADP + H+ + 1,2-dioctadecanoyl-sn-glycerol 3-phosphate in the cytosol. diacylglycerol kinase (n-C18:0) (EC 2.7.1.107), encoded by WP_003358036.1 or CBN_RS09695. MetaNetX MNXR94183.
- 1,2-Diacyl-sn-glycerol (dioctadec-11-enoyl, n-C18:1) + ATP → ADP + H+ + 1,2-dioctadec-11-enoyl-sn-glycerol 3-phosphate in the cytosol. diacylglycerol kinase (n-C18:1) (EC 2.7.1.107), encoded by WP_003358036.1 or CBN_RS09695. MetaNetX MNXR94184.
- (2-Aminoethyl)phosphonate + CTP + H+ → CMP-2-aminoethylphosphonate + Diphosphate in the cytosol. Ethanolamine-Phosphate Cytidylyltransferase (EC 2.7.7.14), encoded by CBN_RS10135.
- Glycerol 1,2-cyclic phosphate + H2O ⇌ DL-Glyceryl 1-phosphate in the cytosol. Glycerol 1,2-cyclic phosphate 2-glycerophosphohydrolase, encoded by WP_003357579.1.
- sn-Glycero-3-phosphocholine + H2O → Choline + Glycerol 3-phosphate + H+ in the cytosol. Glycerophosphodiester Phosphodiesterase (Glycerophosphocholine) (EC 3.1.4.2, 3.1.4.46), encoded by (CBN_RS09605 or CBN_RS05835 or WP_003356817.1 or CBN_RS08515) or WP_003357579.1. Rhea 16064; KEGG R01030; MetaNetX MNXR100410.
- Choline + NADP+ ⇌ betaine aldehyde + H+ + NADPH in the cytosol. Choline dehydrogenase (NADP), encoded by CBN_RS01460 or WP_003358495.1 or WP_003358794.1.
- 1,2-Dianteisoheptadecanoyl-sn-glycerol + ATP → ADP + H+ + 1,2-dianteisoheptadecanoyl-sn-glycerol 3-phosphate (14-methyl-hexadecanoyl, anteiso-C17) in the cytosol. anteisoheptadecanoyl-Diacylglycerol kinase (EC 2.7.1.107), encoded by CBN_RS09695 or WP_003358036.1. MetaNetX MNXR28711.
- 1,2-Dianteisopentadecanoyl-sn-glycerol + ATP → ADP + H+ + 1,2-dianteisopentadecanoyl-sn-glycerol 3-phosphate (12-methyl-tetradecanoyl, anteiso-C15) in the cytosol. anteisopentadecanoyl-Diacylglycerol kinase (EC 2.7.1.107), encoded by WP_003358036.1 or CBN_RS09695. MetaNetX MNXR28714.
- 1,2-Diisoheptadecanoyl-sn-glycerol + ATP → ADP + H+ + 1,2-diisoheptadecanoyl-sn-glycerol 3-phosphate (15-methyl-hexadecanoyl, iso-C17) in the cytosol. isoheptadecanoyl-Diacylglycerol kinase (EC 2.7.1.107), encoded by WP_003358036.1 or CBN_RS09695. MetaNetX MNXR28710.
- 1,2-Diisohexadecanoyl-sn-glycerol + ATP → ADP + H+ + 1,2-diisohexadecanoyl-sn-glycerol 3-phosphate (14-methyl-pentadecanoyl, iso-C16) in the cytosol. isohexadecanoyl-Diacylglycerol kinase (EC 2.7.1.107), encoded by CBN_RS09695 or WP_003358036.1. MetaNetX MNXR28715.
- 1,2-Diisopentadecanoyl-sn-glycerol + ATP → ADP + H+ + 1,2-diisopentadecanoyl-sn-glycerol 3-phosphate (13-methyl-tetradecanoyl, iso-C15) in the cytosol. isopentadecanoyl-Diacylglycerol kinase (EC 2.7.1.107), encoded by WP_003358036.1 or CBN_RS09695. MetaNetX MNXR28713.
- 1,2-Diisotetradecanoyl-sn-glycerol + ATP → ADP + H+ + 1,2-diisotetradecanoyl-sn-glycerol 3-phosphate (12-methyl-tridecanoyl, iso-C14) in the cytosol. isotetradecanoyl-Diacylglycerol kinase (EC 2.7.1.107), encoded by WP_003358036.1 or CBN_RS09695. MetaNetX MNXR28712.
- 2-Acyl-Sn-Glycero-3-Phosphocholine ⇌ lysophosphatidylcholine in the cytosol. Lysolecithin 2,3-acylmutase, encoded by WP_003357276.1 or CBN_RS07225.
- 1-Acyl-sn-glycero-3-phosphoethanolamine (n-C12:0) + H2O → laurate + sn-Glycero-3-phosphoethanolamine + H+ in the cytosol. Lysophospholipase L1 (2-acylglycerophosphoethanolamine, n-C12:0) (EC 3.1.1.5), encoded by CBN_RS02285. MetaNetX MNXR94194.
- sn-Glycero-3-phosphoethanolamine + H2O → Ethanolamine + Glycerol 3-phosphate + H+ in the cytosol. Glycerophosphodiester phosphodiesterase (Glycerophosphoethanolamine) (EC 3.1.4.46), encoded by (CBN_RS08515 or WP_003356817.1 or CBN_RS09605 or CBN_RS05835) or WP_003357579.1. MetaNetX MNXR2803.
- 1-Acyl-sn-glycero-3-phosphoethanolamine (n-C14:0) + H2O → sn-Glycero-3-phosphoethanolamine + H+ + tetradecanoate (n-C14:0) in the cytosol. Lysophospholipase L1 (2-acylglycerophosphoethanolamine, n-C14:0) (EC 3.1.1.5), encoded by CBN_RS02285. MetaNetX MNXR3277.
- 1-Acyl-sn-glycero-3-phosphoethanolamine (n-C14:1) + H2O → sn-Glycero-3-phosphoethanolamine + H+ + tetradecenoate (n-C14:1) in the cytosol. Lysophospholipase L1 (2-acylglycerophosphoethanolamine, n-C14:1) (EC 3.1.1.5), encoded by CBN_RS02285. MetaNetX MNXR94195.
- 1-Acyl-sn-glycero-3-phosphoethanolamine (n-C16:0) + H2O → sn-Glycero-3-phosphoethanolamine + H+ + Hexadecanoate (n-C16:0) in the cytosol. Lysophospholipase L1 (2-acylglycerophosphoethanolamine, n-C16:0) (EC 3.1.1.5), encoded by CBN_RS02285. MetaNetX MNXR3279.
- 1-Acyl-sn-glycero-3-phosphoethanolamine (n-C16:1) + H2O → sn-Glycero-3-phosphoethanolamine + H+ + Hexadecenoate (n-C16:1) in the cytosol. Lysophospholipase L1 (2-acylglycerophosphoethanolamine, n-C16:1) (EC 3.1.1.5), encoded by CBN_RS02285. MetaNetX MNXR94196.
- 1-Acyl-sn-glycero-3-phosphoethanolamine (n-C18:0) + H2O → sn-Glycero-3-phosphoethanolamine + H+ + octadecanoate (n-C18:0) in the cytosol. Lysophospholipase L1 (2-acylglycerophosphoethanolamine, n-C18:0) (EC 3.1.1.5), encoded by CBN_RS02285. MetaNetX MNXR80382.
- 1-Acyl-sn-glycero-3-phosphoethanolamine (n-C18:1) + H2O → sn-Glycero-3-phosphoethanolamine + H+ + octadecenoate (n-C18:1) in the cytosol. Lysophospholipase L1 (2-acylglycerophosphoethanolamine, n-C18:1) (EC 3.1.1.5), encoded by CBN_RS02285. MetaNetX MNXR80383.
- 1-Acyl-sn-glycero-3-phosphoglycerol (n-C12:0) + H2O → laurate + Glycerophosphoglycerol + H+ in the cytosol. Lysophospholipase L1 (2-acylglycerophosphoglycerol, n-C12:0) (EC 3.1.1.5), encoded by CBN_RS02285. MetaNetX MNXR94197.
- Glycerophosphoglycerol + H2O → Glycerol 3-phosphate + Glycerol + H+ in the cytosol. Glycerophosphodiester phosphodiesterase (Glycerophosphoglycerol) (EC 3.1.4.46), encoded by WP_003356817.1 or CBN_RS05835 or CBN_RS09605 or CBN_RS08515. MetaNetX MNXR69183.
- 1-Acyl-sn-glycero-3-phosphoglycerol (n-C14:0) + H2O → Glycerophosphoglycerol + H+ + tetradecanoate (n-C14:0) in the cytosol. Lysophospholipase L1 (2-acylglycerophosphoglycerol, n-C14:0) (EC 3.1.1.5), encoded by CBN_RS02285. MetaNetX MNXR94198.
- 1-Acyl-sn-glycero-3-phosphoglycerol (n-C14:1) + H2O → Glycerophosphoglycerol + H+ + tetradecenoate (n-C14:1) in the cytosol. Lysophospholipase L1 (2-acylglycerophosphoglycerol, n-C14:1) (EC 3.1.1.5), encoded by CBN_RS02285. MetaNetX MNXR94199.
- 1-Acyl-sn-glycero-3-phosphoglycerol (n-C16:0) + H2O → Glycerophosphoglycerol + H+ + Hexadecanoate (n-C16:0) in the cytosol. Lysophospholipase L1 (2-acylglycerophosphoglycerol, n-C16:0) (EC 3.1.1.5), encoded by CBN_RS02285. MetaNetX MNXR94200.
- 1-Acyl-sn-glycero-3-phosphoglycerol (n-C16:1) + H2O → Glycerophosphoglycerol + H+ + Hexadecenoate (n-C16:1) in the cytosol. Lysophospholipase L1 (2-acylglycerophosphoglycerol, n-C16:1) (EC 3.1.1.5), encoded by CBN_RS02285. MetaNetX MNXR94201.
- 1-Acyl-sn-glycero-3-phosphoglycerol (n-C18:0) + H2O → Glycerophosphoglycerol + H+ + octadecanoate (n-C18:0) in the cytosol. Lysophospholipase L1 (2-acylglycerophosphoglycerol, n-C18:0) (EC 3.1.1.5), encoded by CBN_RS02285. MetaNetX MNXR94202.
- 1-Acyl-sn-glycero-3-phosphoglycerol (n-C18:1) + H2O → Glycerophosphoglycerol + H+ + octadecenoate (n-C18:1) in the cytosol. Lysophospholipase L1 (2-acylglycerophosphoglycerol, n-C18:1) (EC 3.1.1.5), encoded by CBN_RS02285. MetaNetX MNXR69346.
- 2-dodecanoyl-sn-glycerol 3-phosphate + H2O → laurate + Glycerol 3-phosphate + 2 H+ in the cytosol. Lysophospholipase L2 (2-acylglycerophosphotidate, n-C12:0) (EC 3.1.1.5), encoded by CBN_RS02285. MetaNetX MNXR69347.
- 2-tetradecanoyl-sn-glycerol 3-phosphate + H2O → Glycerol 3-phosphate + 2 H+ + tetradecanoate (n-C14:0) in the cytosol. Lysophospholipase L2 (2-acylglycerophosphotidate, n-C14:0) (EC 3.1.1.5), encoded by CBN_RS02285. MetaNetX MNXR69348.
- 2-tetradec-7-enoyl-sn-glycerol 3-phosphate + H2O → Glycerol 3-phosphate + 2 H+ + tetradecenoate (n-C14:1) in the cytosol. Lysophospholipase L2 (2-acylglycerophosphotidate, n-C14:1) (EC 3.1.1.5), encoded by CBN_RS02285. MetaNetX MNXR69349.
- 2-hexadecanoyl-sn-glycerol 3-phosphate + H2O → Glycerol 3-phosphate + 2 H+ + Hexadecanoate (n-C16:0) in the cytosol. Lysophospholipase L2 (2-acylglycerophosphotidate, n-C16:0) (EC 3.1.1.5), encoded by CBN_RS02285. MetaNetX MNXR83224.
- 2-hexadec-9-enoyl-sn-glycerol 3-phosphate + H2O → Glycerol 3-phosphate + 2 H+ + Hexadecenoate (n-C16:1) in the cytosol. Lysophospholipase L2 (2-acylglycerophosphotidate, n-C16:1) (EC 3.1.1.5), encoded by CBN_RS02285. MetaNetX MNXR80385.
- 2-octadecanoyl-sn-glycerol 3-phosphate + H2O → Glycerol 3-phosphate + 2 H+ + octadecanoate (n-C18:0) in the cytosol. Lysophospholipase L2 (2-acylglycerophosphotidate, n-C18:0) (EC 3.1.1.5), encoded by CBN_RS02285. MetaNetX MNXR83225.
- 2-octadec-11-enoyl-sn-glycerol 3-phosphate + H2O → Glycerol 3-phosphate + 2 H+ + octadecenoate (n-C18:1) in the cytosol. Lysophospholipase L2 (2-acylglycerophosphotidate, n-C18:1) (EC 3.1.1.5), encoded by CBN_RS02285. MetaNetX MNXR69352.
- 2-Acyl-sn-glycero-3-phosphoethanolamine (n-C12:0) + H2O → laurate + sn-Glycero-3-phosphoethanolamine + H+ in the cytosol. Lysophospholipase L2 (2-acylglycerophosphoethanolamine, n-C12:0) (EC 3.1.1.5), encoded by CBN_RS02285. MetaNetX MNXR94217.
- 2-Acyl-sn-glycero-3-phosphoethanolamine (n-C14:0) + H2O → sn-Glycero-3-phosphoethanolamine + H+ + tetradecanoate (n-C14:0) in the cytosol. Lysophospholipase L2 (2-acylglycerophosphoethanolamine, n-C14:0) (EC 3.1.1.5), encoded by CBN_RS02285. MetaNetX MNXR3312.
- 2-Acyl-sn-glycero-3-phosphoethanolamine (n-C14:1) + H2O → sn-Glycero-3-phosphoethanolamine + H+ + tetradecenoate (n-C14:1) in the cytosol. Lysophospholipase L2 (2-acylglycerophosphoethanolamine, n-C14:1) (EC 3.1.1.5), encoded by CBN_RS02285. MetaNetX MNXR94218.
- 2-Acyl-sn-glycero-3-phosphoethanolamine (n-C16:0) + H2O → sn-Glycero-3-phosphoethanolamine + H+ + Hexadecanoate (n-C16:0) in the cytosol. Lysophospholipase L2 (2-acylglycerophosphoethanolamine, n-C16:0) (EC 3.1.1.5), encoded by CBN_RS02285. MetaNetX MNXR69370.
- 2-Acyl-sn-glycero-3-phosphoethanolamine (n-C16:1) + H2O → sn-Glycero-3-phosphoethanolamine + H+ + Hexadecenoate (n-C16:1) in the cytosol. Lysophospholipase L2 (2-acylglycerophosphoethanolamine, n-C16:1) (EC 3.1.1.5), encoded by CBN_RS02285. MetaNetX MNXR94219.
- 2-Acyl-sn-glycero-3-phosphoethanolamine (n-C18:0) + H2O → sn-Glycero-3-phosphoethanolamine + H+ + octadecanoate (n-C18:0) in the cytosol. Lysophospholipase L2 (2-acylglycerophosphoethanolamine, n-C18:0) (EC 3.1.1.5), encoded by CBN_RS02285. MetaNetX MNXR69371.
- 2-Acyl-sn-glycero-3-phosphoethanolamine (n-C18:1) + H2O → sn-Glycero-3-phosphoethanolamine + H+ + octadecenoate (n-C18:1) in the cytosol. Lysophospholipase L2 (2-acylglycerophosphoethanolamine, n-C18:1) (EC 3.1.1.5), encoded by CBN_RS02285. MetaNetX MNXR94220.
- 2-Acyl-sn-glycero-3-phosphoglycerol (n-C12:0) + H2O → laurate + Glycerophosphoglycerol + H+ in the cytosol. Lysophospholipase L2 (2-acylglycerophosphoglycerol, n-C12:0) (EC 3.1.1.5), encoded by CBN_RS02285. MetaNetX MNXR94221.
- 2-Acyl-sn-glycero-3-phosphoglycerol (n-C14:0) + H2O → Glycerophosphoglycerol + H+ + tetradecanoate (n-C14:0) in the cytosol. Lysophospholipase L2 (2-acylglycerophosphoglycerol, n-C14:0) (EC 3.1.1.5), encoded by CBN_RS02285. MetaNetX MNXR94222.
- 2-Acyl-sn-glycero-3-phosphoglycerol (n-C14:1) + H2O → Glycerophosphoglycerol + H+ + tetradecenoate (n-C14:1) in the cytosol. Lysophospholipase L2 (2-acylglycerophosphoglycerol, n-C14:1) (EC 3.1.1.5), encoded by CBN_RS02285. MetaNetX MNXR94223.
- 2-Acyl-sn-glycero-3-phosphoglycerol (n-C16:0) + H2O → Glycerophosphoglycerol + H+ + Hexadecanoate (n-C16:0) in the cytosol. Lysophospholipase L2 (2-acylglycerophosphoglycerol, n-C16:0) (EC 3.1.1.5), encoded by CBN_RS02285. MetaNetX MNXR94224.
- 2-Acyl-sn-glycero-3-phosphoglycerol (n-C16:1) + H2O → Glycerophosphoglycerol + H+ + Hexadecenoate (n-C16:1) in the cytosol. Lysophospholipase L2 (2-acylglycerophosphoglycerol, n-C16:1) (EC 3.1.1.5), encoded by CBN_RS02285. MetaNetX MNXR94225.
- 2-Acyl-sn-glycero-3-phosphoglycerol (n-C18:0) + H2O → Glycerophosphoglycerol + H+ + octadecanoate (n-C18:0) in the cytosol. Lysophospholipase L2 (2-acylglycerophosphoglycerol, n-C18:0) (EC 3.1.1.5), encoded by CBN_RS02285. MetaNetX MNXR94226.
- 2-Acyl-sn-glycero-3-phosphoglycerol (n-C18:1) + H2O → Glycerophosphoglycerol + H+ + octadecenoate (n-C18:1) in the cytosol. Lysophospholipase L2 (2-acylglycerophosphoglycerol, n-C18:1) (EC 3.1.1.5), encoded by CBN_RS02285. MetaNetX MNXR94227.
- N-methylethanolaminium phosphate(1-) + CTP + H+ ⇌ CDP-N-methylethanolamine + Diphosphate in the cytosol. CTP:N-methylethanolamine-phosphate cytidylyltransferase, encoded by CBN_RS06785 or WP_003357598.1.
- CTP + O-phosphonatoethanaminium(1-) + H+ → CDP-ethanolamine(1-) + Diphosphate in the cytosol. Phosphoethanolamine Cytidyltransferase (EC 2.7.7.14), encoded by CBN_RS10135. Rhea 24595; KEGG R02038; MetaNetX MNXR102498.
- 1-alkyl 2-acylglycerol + CDP-ethanolamine(1-) + H+ → 1-alkyl 2-acylglycerol 3-phosphoethanolamine + CMP + H2O in the cytosol. Alkyl Acylglycerol Phosphoethanolamine Transferase, encoded by WP_003358738.1 or CBN_RS13280 or CBN_RS04265 or WP_003355750.1.

Subsystem: Glycerophospholipid metabolism